# Homologous recombination - Actinomyces sp. zg-332
KEGG pathway actm03440
Organism: Actinomyces sp. zg-332 (Prokaryotes > Bacteria > Actinomycetota > Actinomyces)
The steps and any description are KEGG's general ones. This genome's genes are matched to them by orthology.
Class: Genetic Information Processing > Replication and repair

Homologous recombination (HR) is essential for the accurate repair of DNA double-strand breaks (DSBs), potentially lethal lesions. HR takes place in the late S-G2 phase of the cell cycle and involves the generation of a single-stranded region of DNA, followed by strand invasion, formation of a Holliday junction, DNA synthesis using the intact strand as a template, branch migration and resolution. It is investigated that RecA/Rad51 family proteins play a central role. The breast cancer susceptibility protein Brca2 and the RecQ helicase BLM (Bloom syndrome mutated) are tumor suppressors that maintain genome integrity, at least in part, through HR.

[Genes]
* HCQ94_06045: single-stranded DNA-binding protein [K03111]
* recF (HCQ94_00015): DNA replication/repair protein RecF [K03629]
* recO (HCQ94_01925): DNA repair protein RecO [K03584]
* recR (HCQ94_00390): recombination protein RecR [K06187]
* recA (HCQ94_04915): recombinase RecA [K03553]
* polA (HCQ94_02315): DNA polymerase I [K02335; EC 2.7.7.7]
* ruvA (HCQ94_03465): Holliday junction branch migration protein RuvA [K03550]
* ruvB (HCQ94_03460): Holliday junction branch migration DNA helicase RuvB [K03551; EC 5.6.2.4]
* ruvC (HCQ94_03470): crossover junction endodeoxyribonuclease RuvC [K01159; EC 3.1.21.10]
* HCQ94_03150: putative DNA binding domain-containing protein [K03655; EC 5.6.2.4]
* dnaE (HCQ94_01630): DNA polymerase III subunit alpha [K02337; EC 2.7.7.7]
* dnaN (HCQ94_00010): DNA polymerase III subunit beta [K02338; EC 2.7.7.7]
* HCQ94_05880: DNA polymerase III subunit delta' [K02341; EC 2.7.7.7]
* HCQ94_01385: DNA polymerase III subunit epsilon [K02342; EC 2.7.7.7]
